# De Novo Triacylglycerol Biosynthesis TG(a-25:0/i-12:0/a-17:0) (PW148731)

Organism: Mus musculus
Category: Metabolic
Propagated by homology from PW040177

## Reactions among these elements
1. Dihydroxyacetone phosphate + NADH => Glycerol 3-phosphate + NAD; catalyst: Glycerol-3-phosphate dehydrogenase [NAD(+)], cytoplasmic (Gpd1)
2. Anteisopentacosanoyl-CoA + Glycerol 3-phosphate => Coenzyme A + LysoPA(a-25:0/0:0); catalyst: Glycerol-3-phosphate acyltransferase (Gpam)
3. LysoPA(a-25:0/0:0) + Isododecanoyl-CoA => Coenzyme A + PA(a-25:0/i-12:0); catalyst: 1-Acyl-sn-glycerol-3-phosphate acyltransferase (Agpat2)
4. PA(a-25:0/i-12:0) + Water => DG(a-25:0/i-12:0/0:0) + Phosphate; catalyst: Phosphatidate phosphatase (Lpin1)
5. DG(a-25:0/i-12:0/0:0) + Anteisoheptadecanoyl-CoA => TG(a-25:0/i-12:0/a-17:0) + Coenzyme A; catalyst: Diacylglycerol O-acyltransferase

## Proteins
Glycerol-3-phosphate dehydrogenase [NAD(+)], cytoplasmic (Gpd1, P13707)

## Metabolites
Anteisoheptadecanoyl-CoA; Anteisopentacosanoyl-CoA; Coenzyme A; DG(a-25:0/i-12:0/0:0); Dihydroxyacetone phosphate; Glycerol 3-phosphate; Hydrogen Ion; Isododecanoyl-CoA; LysoPA(a-25:0/0:0); NAD; NADH; PA(a-25:0/i-12:0); Phosphate; TG(a-25:0/i-12:0/a-17:0); Water

## Summary
A triglyceride (TG, triacylglycerol, TAG, or triacylglyceride) is an ester derived from glycerol and three fatty acids. Triglycerides are the main constituents of body fat in humans and other animals, as well as vegetable fat. They are also present in the blood to enable the bidirectional transference of adipose fat and blood glucose from the liver, and are a major component of human skin oils. (Wikipedia) De novo biosynthesis of triglycerides is also known as the phosphatidic acid pathway, and it is mainly associated with the liver and adipose tissue. All membrane-localized enzymes are coloured dark green in the image. First, dihydroxyacetone phosphate (or glycerone phosphate) from glycolysis is used by the cytosolic enzyme glycerol-3-phosphate dehydrogenase [NAD(+)] to synthesize sn-glycerol 3-phosphate. Second, the mitochondrial outer membrane enzyme glycerol-3-phosphate acyltransferase esterifies an acyl-group to the sn-1 position of sn-glycerol 3-phosphate to form 1-acyl-sn-glycerol 3-phosphate (lysophosphatidic acid or LPA). The next three steps are localized to the endoplasmic reticulum membrane. The enzyme 1-acyl-sn-glycerol-3-phosphate acyltransferase converts LPA into phosphatidic acid (1,2-diacyl-sn-glycerol 3-phosphate) by esterifying an acyl-group to the sn-2 position of the glycerol backbone. Next, magnesium-dependent phosphatidate phosphatase catalyzes the conversion of phosphatidic acid into diacylglycerol. Last, the enzyme diacylglycerol O-acyltransferase synthesizes triacylglycerol from diacylglycerol and a fatty acyl-CoA.